Flavonoid, isoflavonoid, and polyphenol metabolism in Salmonella enterica subsp enterica serovar Typhimurium str STm1
Subsystem of AGORA2 Salmonella enterica subsp enterica serovar Typhimurium str STm1, a genome-scale metabolic model of Salmonella enterica subsp enterica serovar Typhimurium str STm1, version 2.01. It holds 24 reactions and 22 genes.

1. S-Adenosyl-L-methionine:zymosterol C-methyltransferase (AMZMT)
   S-Adenosyl-L-methionine + zymosterol ⇌ S-Adenosyl-L-homocysteine + Fecosterol + proton  (cytosol)
   Genes: B571_RS39540 or WP_000816247.1

2. S-Adenosyl-L-methionine: Cycloartenol Methyltransferase (CARTNLMT)
   S-Adenosyl-L-methionine + Cycloartenol ⇌ 24-Methylenecycloartanol + S-Adenosyl-L-homocysteine + proton  (cytosol)
   Genes: WP_000816247.1 or B571_RS39540

3. S-Adenosyl-L-methionine:cytochrome-c-L-lysine N6-methyltransferase (CCLYSMT)
   Protein N6,N6-dimethyl-L-lysine + S-Adenosyl-L-methionine ⇌ Protein N6,N6,N6-trimethyl-L-lysine + S-Adenosyl-L-homocysteine  (cytosol)
   Genes: B571_RS30360

4. S-Adenosyl-L-methionine:calmodulin-L-lysine N6-methyltransferase (CLYSMT)
   S-Adenosyl-L-methionine + Calmodulin L-lysine ⇌ S-Adenosyl-L-homocysteine + Calmodulin N6-methyl-L-lysine + proton  (cytosol)
   Genes: B571_RS30360

5. S-adenosyl-L-methionine:16-methoxy-2,3-dihydro-3-hydroxytabersonine N-methyltransferase (MDHHTMT)
   16-Methoxy-2,3-dihydro-3-hydroxytabersonine + S-Adenosyl-L-methionine ⇌ S-Adenosyl-L-homocysteine + Deacetoxyvindoline + proton  (cytosol)
   Genes: B571_RS43735 or WP_000805487.1

6. S-Adenosyl-L-methionine:5,7,4-trihydroxyflavone 4-O-methyltransferase (SMTHFMT)
   S-Adenosyl-L-methionine + Apigenin ⇌ Acacetin + S-Adenosyl-L-homocysteine + proton  (cytosol)
   Genes: B571_RS38475 or WP_000098879.1

7. hydroxycinnamoyl-CoA:anthocyanidin 3,5-diglucoside 5-O-glucoside-6-O-hydroxycinnamoyltransferase (HCCOAHCLT)
   Caffeoyl-CoA + Pelargonidin 3,5-di-beta-D-glucoside ⇌ Coenzyme A + proton + Pelargonidin 3-glucoside 5-caffeoylglucoside  (cytosol)
   Genes: B571_RS31570

8. hydroxycinnamoyl-CoA:anthocyanidin 3,5-diglucoside 5-O-glucoside-6-O-hydroxycinnamoyltransferase (HCCOAHCMLT)
   Caffeoyl-CoA + Delphinidin 3,5-diglucoside ⇌ Coenzyme A + Delphinidin 3-glucoside 5-caffoyl-glucoside + proton  (cytosol)
   Genes: B571_RS31570

9. hydroxycinnamoyl-CoA:anthocyanidin 3,5-diglucoside 5-O-glucoside-6-O-hydroxycinnamoyltransferase (HCCOAHCT)
   4-coumaroyl-CoA(4-) + Pelargonidin 3,5-di-beta-D-glucoside ⇌ Pelargonidin 3-O-beta-D-glucoside 5-O-(6-coumaroyl-beta-D-glucoside) + Coenzyme A  (cytosol)
   Genes: B571_RS31570

10. hydroxycinnamoyl-CoA:anthocyanidin 3,5-diglucoside 5-O-glucoside-6-O-hydroxycinnamoyltransferase (HCLCOAHCT)
   4-coumaroyl-CoA(4-) + Delphinidin 3,5-diglucoside ⇌ Delphinidin 3-O-beta-D-glucoside 5-O-(6-coumaroyl-beta-D-glucoside) + Coenzyme A  (cytosol)
   Genes: B571_RS31570

11. hydroxycinnamoyl-CoA:anthocyanidin 3,5-diglucoside 5-O-glucoside-6-O-hydroxycinnamoyltransferase (HCMLCOAHCLT)
   Caffeoyl-CoA + Cyanin ⇌ Cyanidin 3-glucoside 5-caffeoylglucoside + Coenzyme A + proton  (cytosol)
   Genes: B571_RS31570

12. hydroxycinnamoyl-CoA:anthocyanidin 3,5-diglucoside 5-O-glucoside-6-O-hydroxycinnamoyltransferase (HCMLCOAHCT)
   4-coumaroyl-CoA(4-) + Cyanin ⇌ Cyanidin 3-O-beta-D-glucoside 5-O-(6-coumaroyl-beta-D-glucoside) + Coenzyme A  (cytosol)
   Genes: B571_RS31570

13. Kievitone-hydrate hydro-lyase (KVTNHHL)
   Kievitone hydrate ⇌ Water + Kievitone  (cytosol)
   Genes: B571_RS45350

14. 4-Methylumbelliferyl-acetate acylhydrolase (MBFRLAAH)
   4-Methylumbelliferyl acetate + Water ⇌ Acetate + proton + Hymecromone  (cytosol)
   Genes: WP_000801786.1 or B571_RS35910

15. Malonyl-CoA:anthranilate N-malonyltransferase (MCOAMT)
   anthranilate + Malonyl-CoA ⇌ Coenzyme A + N-Malonylanthranilate  (cytosol)
   Genes: WP_001186673.1 or B571_RS43580

16. (R)-mandelate:NAD+ 2-oxidoreductase (MNDLTOR)
   Nicotinamide adenine dinucleotide + (R)-Mandelate ⇌ Benzoylformate + proton + Nicotinamide adenine dinucleotide - reduced  (cytosol)
   Genes: WP_001289141.1 or WP_000799940.1 or B571_RS28915

17. RCH2NH2:oxygen oxidoreductase(deaminating)(flavin-containing) (OOR)
   Water + proton + O2 + RCH2NH2 → Aldehyde + Hydrogen peroxide + Ammonium  (cytosol)
   Genes: WP_001094307.1

18. quercetin:oxygen 2,3-oxidoreductase (decyclizing) (QRCTNOR)
   O2 + Quercetin ⇌ 2-Protocatechoylphloroglucinolcarboxylate + carbon monoxide  (cytosol)
   Genes: WP_000809973.1 or WP_000639789.1

19. (R)-(+)-Citronellal:NAD+ Oxidoreductase (RCTRNLOR)
   Water + Nicotinamide adenine dinucleotide + (R)-(+)-Citronellal ⇌ Citronellate + 2 proton + Nicotinamide adenine dinucleotide - reduced  (cytosol)
   Genes: WP_001289141.1 or WP_000799940.1 or B571_RS28915

20. (S)-(-)-Citronellal:NAD+ Oxidoreductase (SCTRNLOR)
   Water + Nicotinamide adenine dinucleotide + (S)-3,7-Dimethyloct-6-enal ⇌ Citronellate + 2 proton + Nicotinamide adenine dinucleotide - reduced  (cytosol)
   Genes: B571_RS28915 or WP_001289141.1 or WP_000799940.1

21. (S)-Tetrahydroberberine:oxigen oxidoreductase (THBOR)
   proton + 2 O2 + (S)-Tetrahydroberberine → Berberine + 2 Hydrogen peroxide  (cytosol)
   Genes: WP_000291723.1

22. (S)-Tetrahydrocolumbamine:oxigen oxidoreductase (THCLBMNOR)
   proton + Isocorypalmine + 2 O2 → Columbamine + 2 Hydrogen peroxide  (cytosol)
   Genes: WP_000291723.1

23. violaxanthin-neoxanthin isomerase (epoxide-opening) (VXNTHNNI)
   Violaxanthin ⇌ Neoxanthin  (cytosol)
   Genes: B571_RS42410 or B571_RS41610

24. violaxanthin-neoxanthin isomerase (epoxide-opening) (VXTHNNXI)
   9-cis-Neoxanthin ⇌ 9-cis-Violaxanthin  (cytosol)
   Genes: B571_RS41610 or B571_RS42410

Genes: B571_RS39540, WP_000816247.1, B571_RS30360, B571_RS31570, B571_RS45350, WP_000801786.1, B571_RS35910, WP_001186673.1, B571_RS43580, B571_RS43735, WP_000805487.1, WP_001289141.1, WP_000799940.1, B571_RS28915, WP_001094307.1, WP_000809973.1, WP_000639789.1, B571_RS38475, WP_000098879.1, WP_000291723.1, B571_RS42410, B571_RS41610